One subsystem of 1689.18 (emmamglass/PATHGENN), a genome-scale metabolic model of Bifidobacterium dentium: 24 reactions and 25 genes.
The model file names no subsystems; reactions are grouped by the subsystem or pathway that their identifiers have in BiGG, VMH, KEGG or MetaCyc, so a group may be only a fragment of its pathway.
The model names genes by KEGG entries, such as bde:BDP_0750. These are probably homologs, not this organism's own genes.

1. L-O-Phosphoserine phosphohydrolase, EC 3.1.3.3
   phosphoserine + H2O -> Phosphate + L-Serine  (cytosol)
   Genes: bde:BDP_0750

2. Tryptophan Synthase, EC 4.2.1.20
   L-Serine + Indoleglycerol phosphate <-> H2O + L-Tryptophan + Glyceraldehyde3-phosphate  (cytosol)
   Genes: bdn:BBDE_1138 or bde:BDP_1191

3. L-Serine Ammonia-Lyase, EC 4.2.1.13, 4.3.1.17, 4.3.1.19
   L-Serine -> NH3 + Pyruvate  (cytosol)
   Genes: bde:BDP_2220 or bde:BDP_0875

4. L-Serine Hydro-Lyase (Adding Hydrogen Sulfide, L-Cysteine-Forming), EC 4.2.1.22
   L-Serine + H+ + H2S <-> H2O + L-Cysteine  (cytosol)
   Genes: bde:BDP_0670

5. CYSTATHIONINE-BETA-SYNTHASE-RXN, EC 4.2.1.22
   L-Serine + Homocysteine <-> H2O + (2R)-2-azaniumyl-4-{[(2R)-2-azaniumyl-2-carboxylatoethyl]sulfanyl}butanoate  (cytosol)
   Genes: bde:BDP_0670

6. 5,10-Methylenetetrahydrofolate:glycine hydroxymethyltransferase, EC 2.1.2.1
   L-Serine + Tetrahydrofolate <-> H2O + Glycine + 5-10-Methylenetetrahydrofolate  (cytosol)
   Genes: bde:BDP_1264

7. Rxn0-5234.M.Chlamyexp.L-Allo-Threonine, EC 4.1.2.48, 4.1.2.49, 4.1.2.5
   L-Allothreonine <-> Glycine + Acetaldehyde  (cytosol)
   Genes: bde:BDP_0729

8. Threonine Aldolase, EC 4.1.2.5
   L-Threonine <-> Glycine + Acetaldehyde  (cytosol)
   Genes: bde:BDP_0729

9. D-Glycerate Dehydrogenase, EC 1.1.1.26, 1.1.1.29, 1.1.1.81
   Glycerate + NAD <-> Hydroxypyruvate + NADH + H+  (cytosol)
   Genes: kro:BVG79_p1000110

10. Aspartate Kinase, EC 2.7.2.4
   ATP + L-Aspartate <-> 4-Phospho-L-aspartate + ADP  (cytosol)
   Genes: blo:BL0493 or bde:BDP_0230

11. Aspartate-Semialdehyde Dehydrogenase, EC 1.2.1.11
   NADPH + H+ + 4-Phospho-L-aspartate <-> NADP + Phosphate + L-Aspartate4-semialdehyde  (cytosol)
   Genes: bde:BDP_0232 or kci:CKCE_0405

12. L-2,4-diaminobutyrate:2-oxoglutarate 4-aminotransferase, EC 2.6.1.-, 2.6.1.76
   L-Aspartate4-semialdehyde + L-Glutamate <-> L-2,4-Diaminobutyrate + 2-Oxoglutarate  (cytosol)
   Genes: mmob:F6R98_00885

13. 3Php Transaminase, EC 2.6.1.52
   2-Oxoglutarate + phosphoserine <-> L-Glutamate + 3-Phosphonooxypyruvate  (cytosol)
   Genes: bde:BDP_0522

14. Phosphoglycerate Dehydrogenase, EC 1.1.1.95
   NAD + 3-Phosphoglycerate <-> 3-Phosphonooxypyruvate + NADH + H+  (cytosol)
   Genes: bgz:XH91_24595 or bdn:BBDE_1474

15. Homoserine Dehydrogenase, EC 1.1.1.3
   NAD + L-Homoserine <-> NADH + H+ + L-Aspartate4-semialdehyde  (cytosol)
   Genes: bde:BDP_1929

16. Homoserine Dehydrogenase, EC 1.1.1.3
   NADP + L-Homoserine <-> NADPH + H+ + L-Aspartate4-semialdehyde  (cytosol)
   Genes: bde:BDP_1929

17. ATP:L-homoserine O-phosphotransferase, EC 2.7.1.39
   L-Homoserine + ATP -> O-Phospho-L-homoserine + ADP + H+  (cytosol)
   Genes: anh:A6F65_02309 or bde:BDP_1928

18. O-Phospho-L-homoserine phospho-lyase (adding water), EC 4.2.3.1, 4.2.99.2
   H2O + O-Phospho-L-homoserine -> Phosphate + L-Threonine  (cytosol)
   Genes: bde:BDP_1265

19. L-serine dehydratase, EC 4.3.1.19
   L-Threonine -> NH3 + 2-Oxobutyrate  (cytosol)
   Genes: bde:BDP_2220

20. R09800, EC 3.5.4.44
   Ectoine + H2O <-> (2S)-2-acetamido-4-aminobutanoate  (cytosol)
   Genes: rut:FIU92_06570

21. Betaine-Aldehyde Dehydrogenase, EC 1.2.1.8
   Betaine aldehyde + H2O + NAD <-> BET + NADH + 2 H+  (cytosol)
   Genes: lxy:O159_13180

22. P-Cumic Alcohol:Nadp+ Oxidoreductase, EC 1.2.1.8
   H2O + NADP + Betaine aldehyde <-> NADPH + 2 H+ + BET  (cytosol)
   Genes: lxy:O159_13180

23. Creatine amidinohydrolase, EC 3.5.3.3
   Creatine + H2O -> Urea + Sarcosine  (cytosol)
   Genes: bph:Bphy_6284

24. dihydrolipoylprotein:NAD+ oxidoreductase, EC 1.8.1.4
   Dihydrolipolprotein + NAD <-> Lipoylprotein + NADH + H+  (cytosol)
   Genes: bde:BDP_1305

Subsystem: Glycine, serine and threonine metabolism